# Two-component system - Selenomonas sp. TAMA-11512
KEGG pathway selm02020
Organism: Selenomonas sp. TAMA-11512 (Prokaryotes > Bacteria > other Bacillota > Selenomonas)
Genes are placed on KEGG's reference pathway by orthology. The organism may not use every step.
Only part of this genome's gene assignments is listed here.
Class: Environmental Information Processing > Signal transduction

[Interactions and regulation (reference wiring, genes placed by orthology)]
Key: -> activation, -| inhibition, => induced expression, =| repressed expression, --- binding, -+- dissociation, ..> indirect effect, -/- lost interaction, ... state change.
the complex of TAMA11512_06470 [cheA] + TAMA11512_05780 [mcp] -> TAMA11512_18250 [cheB] (phosphorylation)
TAMA11512_18250 [cheB] -| TAMA11512_05780 [mcp] (demethylation)
TAMA11512_09440 [cheR] -> TAMA11512_05780 [mcp] (methylation)

[Genes]
maeB (TAMA11512_14430): (GenBank) NADP-dependent malic enzyme [K00027; EC 1.1.1.38]
TAMA11512_15600: nitrate reductase subunit alpha [K00370; EC 1.7.5.1, 1.7.99.-]
narH (TAMA11512_15590): (GenBank) nitrate reductase subunit beta [K00371; EC 1.7.5.1, 1.7.99.-]
narI (TAMA11512_15570): (GenBank) respiratory nitrate reductase subunit gamma [K00374; EC 1.7.5.1, 1.7.99.-]
TAMA11512_14310: cytochrome ubiquinol oxidase subunit I [K00425; EC 7.1.1.7]
cydB (TAMA11512_14320): (GenBank) cytochrome d ubiquinol oxidase subunit II [K00426; EC 7.1.1.7]
TAMA11512_09440: protein-glutamate O-methyltransferase CheR [K00575; EC 2.1.1.80]
TAMA11512_15870: thiolase family protein [K00626; EC 2.3.1.9]
wecB (TAMA11512_16670): (GenBank) UDP-N-acetylglucosamine 2-epimerase (non-hydrolyzing) [K01791; EC 5.1.3.14]
TAMA11512_21180: glutamine synthetase [K01915; EC 6.3.1.2]
dnaA (TAMA11512_00010): chromosomal replication initiator protein [K02313]
whiG (TAMA11512_06520): RNA polymerase sigma factor FliA [K02405]
motA (TAMA11512_12460): (GenBank) flagellar motor stator protein MotA [K02556]
rpoN (TAMA11512_23700): RNA polymerase sigma-54 factor [K03092]
TAMA11512_05780: hypothetical protein [K03406]
TAMA11512_06470: chemotaxis protein CheA [K03407; EC 2.7.13.3]
TAMA11512_18250: hypothetical protein [K03412; EC 3.1.1.61, 3.5.1.44]
csrA (TAMA11512_22330): carbon storage regulator [K03563]
cybH (TAMA11512_19900): Ni/Fe-hydrogenase 1 B-type cytochrome subunit [K03620]
TAMA11512_04480: trypsin-like peptidase domain-containing protein [K04771; EC 3.4.21.107]
TAMA11512_19910: nickel-dependent hydrogenase large subunit [K06281; EC 1.12.99.6]
TAMA11512_19920: hydrogenase small subunit [K06282; EC 1.12.99.6]
degS (TAMA11512_21170): (GenBank) two-component sensor histidine kinase DegS [K07777; EC 2.7.13.3]
TAMA11512_08400: anaerobic C4-dicarboxylate transporter [K07792]
TAMA11512_23880: anaerobic C4-dicarboxylate transporter [K07792]
TAMA11512_04920: C4-dicarboxylate TRAP transporter substrate-binding protein [K11688]
TAMA11512_13790: TRAP transporter substrate-binding protein [K11688]
TAMA11512_17670: hypothetical protein [K11688]
TAMA11512_19270: TRAP transporter substrate-binding protein [K11688]
TAMA11512_23420: TRAP transporter substrate-binding protein [K11688]
TAMA11512_04930: hypothetical protein [K11689]
TAMA11512_19260: hypothetical protein [K11689]
TAMA11512_23410: hypothetical protein [K11689]
TAMA11512_04940: TRAP transporter large permease [K11690]
TAMA11512_05100: TRAP transporter large permease [K11690]
TAMA11512_13810: TRAP transporter large permease subunit [K11690]
TAMA11512_17640: hypothetical protein [K11690]
TAMA11512_18910: hypothetical protein [K11690]
TAMA11512_19250: TRAP transporter large permease subunit [K11690]
TAMA11512_06740: hypothetical protein [K12340]
TAMA11512_15830: TolC family protein [K12340]
TAMA11512_13740: low molecular weight protein-tyrosine-phosphatase [K25307; EC 3.1.3.48]
